F_prausnitzii_A2165 (cumbof/muODE): genome-scale metabolic model of an organism or community that the file does not name
File F_prausnitzii_A2165.xml.gz in the GitHub repository cumbof/muODE.
gapseq version: 2.1.0; Sequence DB version: 1.5 (Bacteria, 2026-05-29)

The model has 1559 reactions, 1371 metabolites and 349 genes. Metabolites by compartment: cytosol 1203, extracellular space 162, periplasm 6.

Subsystems (reactions, genes):
- Reactions with no subsystem: 364, 68
- Exchange and demand reactions: 161, 0
- palmitate biosynthesis II (type II fatty acid synthase): 114, 8
- stearate biosynthesis II (bacteria and plants): 114, 8
- PWY-8279: 113, 8
- oleate beta-oxidation: 103, 5
- stearate biosynthesis IV: 100, 7
- fatty acid salvage: 91, 4
- fatty acid elongation -- saturated: 88, 4
- anteiso-branched-chain fatty acid biosynthesis: 87, 8
- odd iso-branched-chain fatty acid biosynthesis: 87, 8
- even iso-branched-chain fatty acid biosynthesis: 87, 8
- palmitoleate biosynthesis I (from (5Z)-dodec-5-enoate): 81, 7
- (5Z)-dodecenoate biosynthesis II: 80, 5
- streptorubin B biosynthesis: 77, 4
- mycolate biosynthesis: 77, 4
- 8-amino-7-oxononanoate biosynthesis I: 75, 4
- gondoate biosynthesis (anaerobic): 75, 4
- oleate biosynthesis IV (anaerobic): 75, 4
- (5Z)-dodecenoate biosynthesis I: 75, 4
- cis-vaccenate biosynthesis: 71, 7
- 8-amino-7-oxononanoate biosynthesis IV: 58, 2
- pyruvate fermentation to hexanol (engineered): 53, 3
- platensimycin biosynthesis: 53, 4
- pyruvate fermentation to butanol I: 51, 7
- fatty acid beta-oxidation I: 51, 2
- benzoyl-CoA biosynthesis: 51, 2
- (R)- and (S)-3-hydroxybutanoate biosynthesis (engineered): 48, 3
- pyruvate fermentation to butanoate: 46, 5
- L-glutamate degradation V (via hydroxyglutarate): 46, 10
- MUC-GLYCAN DEG: 45, 6
- glycolysis I (from glucose 6-phosphate): 44, 12
- glutaryl-CoA degradation: 44, 6
- PWY-8427: 44, 1
- pyruvate fermentation to butanol II (engineered): 43, 5
- adipate degradation: 43, 3
- cholesterol degradation to androstenedione I (cholesterol oxidase): 41, 2
- cholesterol degradation to androstenedione II (cholesterol dehydrogenase): 41, 2
- glycolysis II (from fructose 6-phosphate): 40, 10
- glycolysis III (from glucose): 40, 11
- palmitate biosynthesis I (type I fatty acid synthase): 40, 7
- pyruvate fermentation to isobutanol (engineered): 39, 5
- 2-methylpropene degradation: 39, 2
- methyl tert-butyl ether degradation: 39, 2
- 6-gingerol analog biosynthesis (engineered): 39, 3
- heterolactic fermentation: 38, 10
- androstenedione degradation: 38, 2
- androstenedione degradation II (anaerobic): 38, 2
- glycolysis IV (plant cytosol): 37, 11
- methyl ketone biosynthesis (engineered): 37, 2
- long chain fatty acid ester synthesis (engineered): 35, 2
- ethylmalonyl-CoA pathway: 33, 4
- PWY-8425: 33, 4
- benzoyl-CoA degradation I (aerobic): 33, 2
- adipate biosynthesis: 33, 2
- phenylacetate degradation I (aerobic): 33, 2
- octane oxidation: 33, 1
- long-chain fatty acid activation: 33, 1
- wax esters biosynthesis II: 33, 1
- melibiose degradation: 31, 1
- 4-oxopentanoate degradation: 30, 4
- polyhydroxybutanoate biosynthesis: 29, 3
- 3-methylbutanol biosynthesis (engineered): 28, 6
- L-isoleucine degradation I: 28, 4
- butanol and isobutanol biosynthesis (engineered): 27, 4
- methylaspartate cycle: 25, 4
- 1,3-propanediol biosynthesis (engineered): 25, 6
- L-isoleucine biosynthesis I (from threonine): 24, 6
- gluconeogenesis I: 24, 14
- L-lysine fermentation to acetate and butanoate: 24, 5
- reductive TCA cycle I: 24, 2
- L-valine degradation II: 24, 3
- TCA cycle IV (2-oxoglutarate decarboxylase): 23, 2
- TCA cycle V (2-oxoglutarate synthase): 23, 2
- TCA cycle I (prokaryotic): 23, 2
- (S)-propane-1,2-diol degradation: 23, 4
- L-isoleucine biosynthesis III: 22, 7
- mevalonate pathway II (archaea): 22, 1
- isoprene biosynthesis II (engineered): 22, 1
- mevalonate pathway I: 22, 1
- TCA cycle VII (acetate-producers): 22, 3
- pyrimidine ribonucleosides salvage I: 22, 1
- sitosterol degradation to androstenedione: 22, 1
- L-valine biosynthesis: 21, 4
- glycogen degradation I: 21, 10
- acetylene degradation: 21, 4
- ethanolamine utilization: 21, 4
- pyruvate fermentation to acetone: 21, 1
- isopropanol biosynthesis (engineered): 21, 1
- 2-deoxy-D-ribose degradation II: 21, 2
- partial TCA cycle (obligate autotrophs): 21, 2
- TCA cycle VI (Helicobacter): 21, 2
- tRNA charging: 21, 21
- pyruvate fermentation to ethanol II: 20, 3
- adenine and adenosine salvage III: 20, 4
- BIFIDOSHUNT2: 20, 8
- pyruvate fermentation to ethanol I: 20, 3
- acetoacetate degradation (to acetyl CoA): 20, 1
- formaldehyde assimilation II (assimilatory RuMP Cycle): 20, 3
- L-methionine biosynthesis I: 20, 6
- guanine and guanosine salvage II: 19, 3
- Bifidobacterium shunt: 19, 8
- pyruvate fermentation to ethanol III: 19, 2
- ethylbenzene degradation (anaerobic): 19, 1
- 4-ethylphenol degradation (anaerobic): 19, 1
- guanine and guanosine salvage: 18, 4
- Entner-Doudoroff pathway III (semi-phosphorylative): 18, 9
- ethanol degradation I: 18, 2
- L-tryptophan degradation V (side chain pathway): 18, 2
- ethanol degradation II: 18, 2
- phenylethylamine degradation I: 18, 1
- L-tryptophan degradation VI (via tryptamine): 18, 1
- aromatic biogenic amine degradation (bacteria): 18, 1
- TYR-DEG-4HPAC: 18, 1
- L-isoleucine biosynthesis II: 17, 6
- guanosine ribonucleotides de novo biosynthesis: 17, 3
- reductive TCA cycle II: 17, 1
- ppGpp biosynthesis: 16, 2
- pyrimidine deoxyribonucleotides de novo biosynthesis II: 16, 2
- adenosine deoxyribonucleotides de novo biosynthesis II: 16, 2
- guanosine deoxyribonucleotides de novo biosynthesis II: 16, 2
- TCA cycle VIII (Chlamydia): 16, 3
- purine ribonucleosides degradation: 16, 4
- PWY-8440: 16, 6
- L-isoleucine biosynthesis IV: 15, 4
- alpha-tomatine degradation: 15, 4
- pyrimidine deoxyribonucleotides biosynthesis from CTP: 15, 6
- UTP and CTP de novo biosynthesis: 15, 2
- pyrimidine deoxyribonucleotide phosphorylation: 15, 2
- CMP phosphorylation: 15, 2
- adenine and adenosine salvage I: 15, 3
- (S)-lactate fermentation to propanoate, acetate and hydrogen: 15, 6
- L-tyrosine degradation V (Stickland reaction): 15, 4
- LNT-DEGRADATION: 15, 8
- pyrimidine deoxyribonucleotides de novo biosynthesis III: 14, 6
- PEPTIDOGLYCANSYN-PWY2: 14, 10
- D-galactose degradation I (Leloir pathway): 14, 5
- L-phenylalanine degradation VI (Stickland reaction): 14, 4
- starch biosynthesis: 14, 8
- glycogen degradation II: 14, 6
- methylerythritol phosphate pathway I: 14, 5
- methylerythritol phosphate pathway II: 14, 5
- pyrimidine deoxyribonucleotides de novo biosynthesis I: 13, 5
- purine deoxyribonucleosides salvage: 13, 1
- L-tyrosine degradation I: 13, 4
- inosine 5'-phosphate degradation: 13, 3
- xanthine and xanthosine salvage: 13, 4
- adenine and adenosine salvage V: 13, 2
- purine deoxyribonucleosides degradation I: 13, 2
- adenosine nucleotides degradation II: 13, 2
- pyrimidine deoxyribonucleosides degradation: 13, 2
- fatty acid biosynthesis initiation I: 13, 6
- guanosine deoxyribonucleotides de novo biosynthesis I: 12, 1
- adenosine deoxyribonucleotides de novo biosynthesis: 12, 1
- purine nucleobases degradation II (anaerobic): 12, 4
- UDP-N-acetylmuramoyl-pentapeptide biosynthesis II (lysine-containing): 12, 9
- formaldehyde assimilation I (serine pathway): 12, 4
- L-tyrosine degradation II: 12, 3
- 4-hydroxyphenylpyruvate biosynthesis: 12, 3
- L-tyrosine degradation IV (to 4-methylphenol): 12, 3
- PWY-8017-2: 12, 4
- L-tyrosine biosynthesis I: 12, 3
- N10-formyl-tetrahydrofolate biosynthesis: 12, 3
- sucrose degradation II (sucrose synthase): 11, 5
- L-phenylalanine degradation II (anaerobic): 11, 3
- L-phenylalanine biosynthesis I: 11, 3
- UMP biosynthesis II: 11, 7
- Calvin-Benson-Bassham cycle: 11, 5
- L-leucine biosynthesis: 11, 5
- D-galacturonate degradation I: 11, 8
- L-histidine biosynthesis: 11, 8
- L-valine degradation I: 11, 4
- guanosine nucleotides degradation III: 11, 2
- salinosporamide A biosynthesis: 11, 2
- fluoroacetate and fluorothreonine biosynthesis: 11, 2
- adenine salvage: 10, 3
- L-arginine biosynthesis II (acetyl cycle): 10, 10
- UDP-N-acetylmuramoyl-pentapeptide biosynthesis I (meso-diaminopimelate containing): 10, 9
- pyruvate fermentation to propanoate I: 10, 1
- incomplete reductive TCA cycle: 10, 0
- PWY-8086-GS: 10, 3
- sucrose degradation III (sucrose invertase): 10, 6
- FOLATE-SYN-GS1: 10, 2
- tetrahydrofolate biosynthesis: 10, 2
- glycogen biosynthesis I (from ADP-D-Glucose): 10, 6
- di-trans,poly-cis-undecaprenyl phosphate biosynthesis: 10, 2
- L-threonine degradation I: 9, 5
- L-proline biosynthesis I: 9, 3
- L-arginine biosynthesis I (via L-ornithine): 9, 10
- glyoxylate cycle: 9, 1
- indole-3-acetate biosynthesis VI (bacteria): 9, 3
- L-tryptophan degradation IV (via indole-3-lactate): 9, 3
- sucrose degradation IV (sucrose phosphorylase): 9, 4
- folate transformations I: 9, 4
- gallate degradation III (anaerobic): 8, 6
- ammonia assimilation cycle III: 8, 9
- L-arginine biosynthesis III (via N-acetyl-L-citrulline): 8, 8
- L-glutamate degradation II: 8, 5
- L-lysine biosynthesis I: 8, 7
- L-lysine biosynthesis VI: 8, 7
- UMP biosynthesis I: 8, 6
- UMP biosynthesis III: 8, 7
- UDP-N-acetylmuramoyl-pentapeptide biosynthesis III (meso-diaminopimelate containing): 8, 7
- L-lysine biosynthesis V: 8, 3
- glucosylglycerol biosynthesis: 8, 4
- 4-deoxy-L-threo-hex-4-enopyranuronate degradation: 8, 8
- beta-D-glucuronide and D-glucuronate degradation: 8, 3
- pyrimidine ribonucleosides degradation: 8, 2
- pyruvate fermentation to (R)-acetoin I: 7, 1
- pyruvate fermentation to (R)-acetoin II: 7, 1
- pyruvate fermentation to (S)-acetoin: 7, 1
- UDP-alpha-D-glucose biosynthesis I: 7, 3
- L-aspartate degradation I: 7, 3
- L-aspartate biosynthesis: 7, 3
- sulfolactate degradation III: 7, 3
- (R)-cysteate degradation: 7, 3
- 3-hydroxypropanoate cycle: 7, 3
- L-lysine biosynthesis II: 7, 5
- THRBIOSYN-GS: 7, 5
- UDP-N-acetyl-D-glucosamine biosynthesis I: 7, 4
- L-cysteine degradation II: 7, 4
- S-(6-hydroxy-4-methylhexan-4-yl)-L-cysteinylglycine degradation: 7, 4
- folate polyglutamylation: 7, 2
- dTDP-L-rhamnose biosynthesis: 7, 4
- glycogen biosynthesis III (from alpha-maltose 1-phosphate): 7, 4
- PWY-8187: 7, 3
- aerobic respiration I (cytochrome c): 7, 0
- succinate to cytochrome bo oxidase electron transfer: 7, 0
- NADH to fumarate electron transfer: 7, 0
- succinate to cytochrome bd oxidase electron transfer: 7, 0
- hydrogen to fumarate electron transfer: 7, 0
- glycerol-3-phosphate to fumarate electron transfer: 7, 0
- succinate to chytochrome c oxidase via cytochrome c6: 7, 0
- succinate to cytochrome c oxidase via plastocyanin: 7, 0
- succinate to plastoquinol oxidase: 7, 0
- (aminomethyl)phosphonate degradation: 6, 2
- glyphosate degradation III: 6, 2
- adenine and adenosine salvage II: 6, 2
- glycine betaine degradation I: 6, 1
- glycine betaine degradation III: 6, 1
- L-asparagine biosynthesis III (tRNA-dependent): 6, 3
- reductive glycine pathway of autotrophic CO2 fixation: 6, 3
- L-alanine degradation I: 6, 1
- ansatrienin biosynthesis: 6, 1
- PWY-8072: 6, 1
- L-lysine biosynthesis III: 6, 4
- L-lysine degradation V: 6, 2
- L-ornithine degradation II (Stickland reaction): 6, 3
- L-cysteine biosynthesis I: 6, 4
- peptidoglycan recycling I: 6, 5
- coenzyme B biosynthesis: 6, 1
- ethylene glycol biosynthesis (engineered): 6, 3
- pentose phosphate pathway (non-oxidative branch) II: 6, 5
- L-cysteine biosynthesis III (from L-homocysteine): 6, 4
- beta-alanine biosynthesis II: 6, 1
- D-fructuronate degradation: 6, 6
- 3,6-anhydro-alpha-L-galactopyranose degradation: 6, 6
- lactose degradation III: 6, 5
- L-arginine degradation VI (arginase 2 pathway): 6, 1
- bile acids deconjugation: 6, 1
- propanoyl-CoA degradation II: 6, 1
- acyl-[acyl-carrier protein] thioesterase pathway: 6, 3
- palmitoleate biosynthesis II (plants and bacteria): 6, 3
- bacterial bioluminescence: 6, 3
- mycobacterial sulfolipid biosynthesis: 6, 3
- BAI-PWY: 6, 2
- EXC-STARCH-N27: 5, 6
- adenosine ribonucleotides de novo biosynthesis: 5, 3
- urea cycle: 5, 6
- NAD de novo biosynthesis I (from aspartate): 5, 2
- lactate fermentation to acetate, CO2 and hydrogen (Desulfovibrionales): 5, 3
- L-glutamate biosynthesis I: 5, 7
- ammonia assimilation cycle II: 5, 7
- glutaminyl-tRNAgln biosynthesis via transamidation: 5, 3
- ARGSYN-SUCC-PWY: 5, 5
- L-arginine biosynthesis IV (archaebacteria): 5, 6
- vancomycin resistance II: 5, 1
- staphyloferrin A biosynthesis: 5, 1
- staphylopine biosynthesis: 5, 1
- PWY-8140: 5, 1
- L-cysteine biosynthesis VII (from S-sulfo-L-cysteine): 5, 2
- L-methionine degradation II: 5, 2
- erythritol biosynthesis I: 5, 2
- GDP-mannose biosynthesis: 5, 3
- LWP-GS: 5, 3
- photorespiration II: 5, 3
- glucose and glucose-1-phosphate degradation: 5, 2
- GDP-glucose biosynthesis: 5, 2
- streptomycin biosynthesis: 5, 2
- CDP-6-deoxy-D-gulose biosynthesis: 5, 2
- Entner-Doudoroff shunt: 5, 4
- sedoheptulose bisphosphate bypass: 5, 3
- pyrimidine ribonucleosides salvage II: 5, 2
- L-threonine degradation III (to methylglyoxal): 5, 2
- N-acetylneuraminate and N-acetylmannosamine degradation I: 5, 2
- inulin degradation: 5, 2
- peptidoglycan maturation (meso-diaminopimelate containing): 5, 4
- crotonyl-CoA/ethylmalonyl-CoA/hydroxybutyryl-CoA cycle (engineered): 5, 1
- superoxide radicals degradation: 4, 1
- PWY2: 4, 1
- S-adenosyl-L-methionine cycle II: 4, 2
- S-adenosyl-L-methionine salvage I: 4, 2
- PWY-6151-GS: 4, 2
- NAD salvage pathway I (PNC VI cycle): 4, 2
- pyruvate fermentation to acetate II: 4, 3
- methylgallate degradation: 4, 4
- protocatechuate degradation I (meta-cleavage pathway): 4, 4
- L-serine degradation: 4, 1
- 4-aminobutanoate degradation V: 4, 4
- L-glutamate degradation XI (reductive Stickland reaction): 4, 7
- L-aspartate degradation II (aerobic): 4, 4
- L-aspartate degradation III (anaerobic): 4, 4
- L-asparagine degradation I: 4, 2
- L-glutamine degradation I: 4, 2
- L-ornithine biosynthesis I: 4, 5
- mycolyl-arabinogalactan-peptidoglycan complex biosynthesis: 4, 2
- itaconate degradation: 4, 1
- L-homoserine biosynthesis: 4, 3
- dimethyl sulfide biosynthesis from methionine: 4, 2
- N-acetylglucosamine degradation I: 4, 2
- chitin derivatives degradation: 4, 2
- 1,5-anhydrofructose degradation: 4, 2
- sucrose biosynthesis III: 4, 2
- formaldehyde oxidation I: 4, 2
- 2'-deoxy-alpha-D-ribose 1-phosphate degradation: 4, 3
- L-leucine degradation I: 4, 2
- mono-trans, poly-cis decaprenyl phosphate biosynthesis: 4, 2
- bisabolene biosynthesis (engineered): 4, 1
- succinate fermentation to butanoate: 4, 3
- pectin degradation II: 4, 1
- tetrahydrofolate biosynthesis II: 4, 1
- FUCDEGRA-NP: 4, 1
- ethylene glycol degradation: 4, 1
- L-lactaldehyde degradation (anaerobic): 4, 1
- pyridoxal 5'-phosphate biosynthesis I: 4, 3
- coenzyme A biosynthesis I (prokaryotic): 4, 2
- bile acid 7alpha-dehydroxylation: 4, 2
- bile acid 7beta-dehydroxylation: 4, 2
- pyruvate fermentation to acetoin III: 3, 1
- oleandomycin activation/inactivation: 3, 16
- ATP biosynthesis: 3, 4
- polyphosphate metabolism: 3, 1
- NAD salvage pathway II (PNC IV cycle): 3, 2
- reductive monocarboxylic acid cycle: 3, 1
- acetate and ATP formation from acetyl-CoA I: 3, 2
- tetracenomycin C biosynthesis: 3, 3
- curacin A biosynthesis: 3, 3
- L-glutamine biosynthesis I: 3, 2
- type I lipoteichoic acid biosynthesis (S. aureus): 3, 2
- UDP-alpha-D-galactose biosynthesis: 3, 1
- purine nucleobases degradation I (anaerobic): 3, 2
- dipicolinate biosynthesis: 3, 3
- L-homocysteine biosynthesis: 3, 3
- S-methyl-5-thio-alpha-D-ribose 1-phosphate degradation II: 3, 3
- S-methyl-5-thio-alpha-D-ribose 1-phosphate degradation III: 3, 3
- CMP-legionaminate biosynthesis I: 3, 2
- reductive acetyl coenzyme A pathway I (homoacetogenic bacteria): 3, 2
- formate assimilation into 5,10-methylenetetrahydrofolate: 3, 2
- uracil degradation I (reductive): 3, 1
- thymine degradation: 3, 1
- D-glucosaminate degradation: 3, 3
- 5-aminoimidazole ribonucleotide biosynthesis I: 3, 3
- 5-aminoimidazole ribonucleotide biosynthesis II: 3, 3
- pyrimidine ribonucleosides salvage III: 3, 2
- IMPSYN-HIGH-HCO3: 3, 2
- inosine-5'-phosphate biosynthesis I: 3, 2
- L-alanine biosynthesis I: 3, 1
- L-isoleucine biosynthesis V: 3, 1
- L-leucine degradation IV (Stickland reaction): 3, 1
- L-valine degradation III (oxidative Stickland reaction): 3, 1
- PWY-8184: 3, 1
- L-leucine degradation V (oxidative Stickland reaction): 3, 1
- L-threonine biosynthesis: 3, 2
- chorismate biosynthesis from 3-dehydroquinate: 3, 3
- N-acetylneuraminate and N-acetylmannosamine degradation II: 3, 1
- pyrimidine deoxyribonucleosides salvage: 3, 0
- spermidine biosynthesis I: 3, 1
- PYR-TO-BUT-NADPH: 3, 2
- N-acetyl-D-galactosamine degradation: 3, 3
- D-galactosamine and N-acetyl-D-galactosamine degradation: 3, 3
- dTDP-N-acetylthomosamine biosynthesis: 3, 3
- 2,5-xylenol and 3,5-xylenol degradation: 3, 3
- glyoxylate assimilation: 3, 2
- lactose and galactose degradation I: 3, 4
- thiamine salvage IV (yeast): 3, 2
- 4-amino-2-methyl-5-diphosphomethylpyrimidine biosynthesis: 3, 2
- adenosylcobinamide-GDP biosynthesis from cobyrinate a,c-diamide: 3, 2
- thiazole component of thiamine diphosphate biosynthesis II: 3, 4
- thiazole component of thiamine diphosphate biosynthesis I: 3, 4
- THIAZOLE-SYN-GS1: 3, 4
- cob(II)yrinate a,c-diamide biosynthesis I (early cobalt insertion): 3, 2
- mupirocin biosynthesis: 3, 2
- glutathione-glutaredoxin redox reactions: 3, 0
- molybdopterin biosynthesis: 3, 4
- PPI-HYD: 2, 1
- glycolate and glyoxylate degradation I: 2, 2
- pyruvate decarboxylation to acetyl CoA: 2, 1
- NA-F0F1ATPSYN: 2, 4
- PI-ABC-TRANS: 2, 6
- molybdenum cofactor biosynthesis: 2, 4
- arsenate detoxification I: 2, 6
- L-glutamine degradation II: 2, 5
- L-methionine degradation I (to L-homocysteine): 2, 1
- S-adenosyl-L-methionine biosynthesis: 2, 1
- NAD biosynthesis from 2-amino-3-carboxymuconate semialdehyde: 2, 1
- NAD de novo biosynthesis IV (anaerobic): 2, 1
- NAD de novo biosynthesis III: 2, 1
- L-carnitine degradation III: 2, 4
- L-malate degradation II: 2, 4
- sulfoacetaldehyde degradation I: 2, 2
- sulfolactate degradation II: 2, 2
- L-glutamate biosynthesis II: 2, 5
- L-glutamate degradation X: 2, 5
- glycine degradation (Stickland reaction): 2, 1
- ectoine biosynthesis: 2, 2
- spermidine biosynthesis II: 2, 2
- PWY-6559-2: 2, 2
- norspermidine biosynthesis: 2, 2
- grixazone biosynthesis: 2, 2
- L-methionine biosynthesis IV: 2, 2
- cremeomycin biosynthesis: 2, 2
- L-asparagine biosynthesis I: 2, 2
- putrescine biosynthesis I: 2, 2
- L-arginine degradation III (arginine decarboxylase/agmatinase pathway): 2, 2
- CDP-diacylglycerol biosynthesis I: 2, 1
- CDP-diacylglycerol biosynthesis III: 2, 1
- CDP-diacylglycerol biosynthesis II: 2, 1
- glycine biosynthesis I: 2, 0
- methylglyoxal degradation III: 2, 2
- GAPDHSYNEC-RXN-PWY: 2, 1
- D-galactonate degradation: 2, 2
- formaldehyde oxidation VII (THF pathway): 2, 1
- D-xylose degradation IV: 2, 3
- alginate degradation: 2, 2
- 2-deoxy-D-glucose 6-phosphate degradation: 2, 2
- oxalate degradation II: 2, 1
- trehalose degradation VI (periplasmic): 2, 1
- trans, trans-farnesyl diphosphate biosynthesis: 2, 1
- L-tyrosine biosynthesis II: 2, 3
- L-phenylalanine biosynthesis II: 2, 3
- L-tyrosine biosynthesis III: 2, 3
- L-idonate degradation: 2, 1
- 3-dehydroquinate biosynthesis I: 2, 3
- fructose degradation: 2, 3
- dTDP-D-forosamine biosynthesis: 2, 2
- dTDP-D-desosamine biosynthesis: 2, 2
- dTDP-3-acetamido-alpha-D-fucose biosynthesis: 2, 2
- dTDP-D-olivose, dTDP-D-oliose and dTDP-D-mycarose biosynthesis: 2, 2
- dTDP-L-olivose biosynthesis: 2, 2
- dTDP-L-mycarose biosynthesis: 2, 2
- dTDP-L-megosamine biosynthesis: 2, 2
- dTDP-4-O-demethyl-beta-L-noviose biosynthesis: 2, 2
- dTDP-D-beta-fucofuranose biosynthesis: 2, 2
- dTDP-N-acetylviosamine biosynthesis: 2, 2
- dTDP-3-acetamido-3,6-dideoxy-alpha-D-glucose biosynthesis: 2, 2
- dTDP-6-deoxy-alpha-D-allose biosynthesis: 2, 2
- dTDP-alpha-D-mycaminose biosynthesis: 2, 2
- dTDP-beta-L-4-epi-vancosamine biosynthesis: 2, 2
- dTDP-beta-L-digitoxose biosynthesis: 2, 2
- dTDP-D-ravidosamine and dTDP-4-acetyl-D-ravidosamine biosynthesis: 2, 2
- dTDP-L-daunosamine biosynthesis: 2, 2
- dTDP-sibirosamine biosynthesis: 2, 2
- glycerol degradation III: 2, 2
- m-cresol degradation: 2, 2
- 1,3-dimethylbenzene degradation to 3-methylbenzoate: 2, 2
- 1,4-dimethylbenzene degradation to 4-methylbenzoate: 2, 2
- 3-chlorotoluene degradation II: 2, 2
- toluene degradation to benzoate: 2, 2
- nicotinate degradation III: 2, 2
- L-proline degradation I: 2, 1
- hydroxymethylpyrimidine salvage: 2, 1
- L-selenocysteine biosynthesis I (bacteria): 2, 2
- adenosylcobalamin biosynthesis from adenosylcobinamide-GDP I: 2, 1
- adeninyl adenosylcobamide biosynthesis from adenosylcobinamide-GDP: 2, 1
- 2-methyladeninyl adenosylcobamide biosynthesis from adenosylcobinamide-GDP: 2, 1
- 5-methoxy-6-methylbenzimidazolyl adenosylcobamide biosynthesis from adenosylcobinamide-GDP: 2, 1
- 5-methoxybenzimidazolyl adenosylcobamide biosynthesis from adenosylcobinamide-GDP: 2, 1
- 5-methylbenzimidazolyl adenosylcobamide biosynthesis from adenosylcobinamide-GDP: 2, 1
- 5-hydroxybenzimidazolyl adenosylcobamide biosynthesis from adenosylcobinamide-GDP: 2, 1
- benzimidazolyl adenosylcobamide biosynthesis from adenosylcobinamide-GDP: 2, 1
- L-serine biosynthesis I: 2, 1
- conversion of succinate to propanoate: 2, 3
- cob(II)yrinate a,c-diamide biosynthesis II (late cobalt incorporation): 2, 1
- adenosylcobinamideGDP salvage from cobinamide II: 2, 1
- candicidin biosynthesis: 2, 2
- biotin-carboxyl carrier protein assembly: 2, 2
- galactolipid biosynthesis II: 2, 1
- cis-genanyl-CoA degradation: 2, 1
- L-arginine degradation IX (arginine:pyruvate transaminase pathway): 2, 1
- [2Fe-2S] iron-sulfur cluster biosynthesis: 2, 3
- tRNA-uridine 2-thiolation and selenation (bacteria): 2, 3
- bis(guanylyl molybdopterin) cofactor sulfurylation: 2, 3
- cytidylyl molybdenum cofactor sulfurylation: 2, 3
- L-alanine biosynthesis III: 2, 3
- arsenate detoxification III (mycothiol): 1, 4
- UTP and CTP dephosphorylation II: 1, 4
- UTP and CTP dephosphorylation I: 1, 4
- poly(ribitol phosphate) wall teichoic acid biosynthesis I (B. subtilis): 1, 4
- poly(ribitol phosphate) wall teichoic acid biosynthesis II (S. aureus): 1, 4
- poly(3-O-beta-D-glucopyranosyl-N-acetylgalactosamine 1-phosphate) wall teichoic acid biosynthesis: 1, 4
- arsenate detoxification II: 1, 4
- roxarsone degradation I: 1, 4
- PWY-8421: 1, 4
- PWY-8422: 1, 4
- PWY-8423: 1, 4
- PWY2B4Q-9: 1, 4
- poly(glycerol phosphate) wall teichoic acid biosynthesis: 1, 4
- guadinomine B biosynthesis: 1, 1
- glycine cleavage: 1, 1
- 2-oxoisovalerate decarboxylation to isobutanoyl-CoA: 1, 1
- 2-oxoglutarate decarboxylation to succinyl-CoA: 1, 1
- L-alanine degradation II (to D-lactate): 1, 1
- L-glutamate degradation I: 1, 1
- ethene biosynthesis IV (engineered): 1, 1
- L-glutamate biosynthesis III: 1, 5
- oxalate degradation IV: 1, 4
- glycine biosynthesis III: 1, 5
- UDP-N-acetyl-D-galactosamine biosynthesis I: 1, 1
- teichuronic acid biosynthesis (B. subtilis 168): 1, 1
- L-asparagine biosynthesis II: 1, 2
- PWY-8402: 1, 2
- PWY-8419: 1, 2
- L-arginine degradation X (arginine monooxygenase pathway): 1, 1
- L-arginine degradation IV (arginine decarboxylase/agmatine deiminase pathway): 1, 1
- putrescine biosynthesis II: 1, 1
- spermidine biosynthesis III: 1, 1
- arginine dependent acid resistance: 1, 1
- D-cycloserine biosynthesis: 1, 1
- L-homophenylalanine biosynthesis: 1, 3
- jadomycin biosynthesis: 1, 2
- 3-oxoadipate degradation: 1, 1
- 4-methylcatechol degradation (ortho cleavage): 1, 1
- L-cysteine degradation III: 1, 3
- pyrimidine nucleobases salvage I: 1, 1
- cytidine-5'-diphosphate-glycerol biosynthesis: 1, 2
- L-glucose degradation: 1, 0
- 2-deoxy-D-ribose degradation I: 1, 1
- AC-BUT-COATRANS: 1, 1
- PHLOROGLUCINOL-DEG-PWY: 1, 1
- ARGDEGRAD-PWY2: 1, 2
- L-citrulline degradation: 1, 2
- aminopropanol phosphate biosynthesis II: 1, 1
- L-threonine degradation II: 1, 1
- UDP-beta-L-arabinose biosynthesis I (from UDP-alpha-D-xylose): 1, 1
- oxalate degradation III: 1, 1
- myo-inositol degradation I: 1, 1
- tetrahydrofolate salvage from 5,10-methenyltetrahydrofolate: 1, 1
- geranyl diphosphate biosynthesis: 1, 1
- taurine biosynthesis I: 1, 1
- L-glutamate degradation IX (via 4-aminobutanoate): 1, 1
- beta-(1,4)-mannan degradation: 1, 1
- beta-1,4-D-mannosyl-N-acetyl-D-glucosamine degradation: 1, 1
- geranylgeranyl diphosphate biosynthesis: 1, 1
- L-lysine degradation IV: 1, 1
- L-lysine degradation X: 1, 1
- D-xylose degradation V: 1, 1
- D-xylose degradation VI: 1, 1
- L-arabinose degradation III: 1, 1
- L-arabinose degradation V: 1, 1
- spermine biosynthesis: 1, 1
- acrylate degradation: 1, 0
- acrylate degradation II: 1, 0
- quinate degradation II: 1, 1
- gallate biosynthesis: 1, 1
- quinate degradation I: 1, 1
- galactitol degradation: 1, 2
- ethylene biosynthesis II (microbes): 1, 0
- indolmycin biosynthesis: 1, 0
- L-arginine degradation II (AST pathway): 1, 1
- lactose degradation II: 1, 5
- benzoyl-CoA degradation II (anaerobic): 1, 1
- benzoyl-CoA degradation III (anaerobic): 1, 1
- aminopropanol phosphate biosynthesis I: 1, 1
- bryostatin biosynthesis: 1, 1
- pederin biosynthesis: 1, 1
- PWY-8438: 1, 1
- mycobactin biosynthesis: 1, 1
- L-glutamate biosynthesis V: 1, 1
- PWY-8189: 1, 0
- PWY-8275: 1, 0
- PYR-ACCOA-FROX: 1, 0
- very long chain fatty acid biosynthesis I: 1, 0
- alpha-diglucosyldiacylglycerol biosynthesis: 1, 1
- type IV lipoteichoic acid biosynthesis (S. pneumoniae): 1, 1
- queuosine biosynthesis: 1, 1
- queuosine biosynthesis II (queuine salvage): 1, 1
- queuosine biosynthesis III (queuosine salvage): 1, 1
- tetrapyrrole biosynthesis I (from glutamate): 1, 1
- nitrogen fixation I (ferredoxin): 1, 3
- nitrogen fixation II (flavodoxin): 1, 3
- muropeptide degradation: 1, 3
- D-galactarate degradation I: 1, 1
- D-glucarate degradation I: 1, 1
- 2-O-alpha-mannosyl-D-glycerate degradation: 1, 1
- creatinine degradation III: 1, 1
- malonate degradation I (biotin-independent): 1, 0
- pyruvate to cytochrome bo oxidase electron transfer: 1, 1
- pyruvate to cytochrome bd oxidase electron transfer: 1, 1
- L-malate degradation I: 1, 1
- aminopropylcadaverine biosynthesis: 1, 1
- taurine biosynthesis II: 1, 1
- (5R)-carbapenem carboxylate biosynthesis: 1, 1
- proline to cytochrome bo oxidase electron transfer: 1, 1
- acetate formation from acetyl-CoA (succinate): 1, 1
- INULIN-DEGRADATION: 1, 1
- 5,6-dimethylbenzimidazole biosynthesis II (anaerobic): 1, 1
- PWY-8095: 1, 1
- PWY-8096: 1, 1
- PWY-8097: 1, 1
- PWY-8431: 1, 0
- D-serine degradation: 1, 0
- L-tryptophan degradation II (via pyruvate): 1, 0
- NADP-RED-FD-NADH: 1, 1
- pyruvate fermentation to propanoate II (acrylate pathway): 1, 2
- NA-TRANSLOCATING-RNF: 1, 4
- (1,4)-beta-D-xylan degradation: 1, 4

Biomass reaction Bacterial Gram-positive biomass reaction: 36.5027 H2O + 0.00443444 TPP + 41.3099 ATP + 0.00443444 NADP + 0.302882 L-Glutamate + 0.302882 L-Glutamine + 0.0434227 UTP + 0.131708 L-Methionine + 0.00443444 S-Adenosyl-L-methionine + 0.00443444 NAD + 0.00443444 CoA + 0.25153 L-Serine + 0.065235 GTP + 0.172124 L-Aspartate + 0.310489 L-Alanine + 0.475006 Glycine + 0.37563 L-Lysine + 0.172124 L-Asparagine + 0.224427 L-Arginine + 0.0401912 CTP + 0.063239 L-Tryptophan + 0.204457 L-Phenylalanine + 0.128855 L-Tyrosine + 0.0660919 L-Cysteine + 0.00443444 FAD + 0.00443444 Tetrahydrofolate + 0.00443444 10-Formyltetrahydrofolate + 0.00443444 5-Methyltetrahydrofolate + 0.216819 L-Threonine + 0.403208 L-Leucine + 0.0142772 dATP + 0.00443444 Putrescine + 0.0950963 L-Histidine + 0.357086 L-Valine + 0.186864 L-Proline + 0.0277901 dGTP + 0.00443444 Spermidine + 0.0142772 TTP + 0.313818 L-Isoleucine + 0.0277901 dCTP + 0.00189232 Bactoprenyl diphosphate + 0.00443444 Heme + 0.00729445 Mn2+ + 0.00729445 Zn2+ + 0.00729445 Sulfate + 0.00729445 Co2+ + 0.00729445 fe3 + 0.00443444 ACP + 0.00729445 Ca2+ + 0.00729445 Cu2+ + 0.00729445 Fe2+ + 0.00729445 K+ + 0.00443444 GSH + 0.00443444 Menaquinone 8 + 0.00443444 2-Demethylmenaquinone 8 + 0.00729445 Mg + 0.00729445 Cl- + 0.00443444 Pyridoxal phosphate + 0.00443444 Riboflavin + 0.00443444 Calomide + 0.00443444 Siroheme + 0.00868943 Phosphatidylglycerol dioctadecanoyl + 0.00868943 Stearoylcardiolipin (B. subtilis) + 0.00868943 Diisoheptadecanoylphosphatidylglycerol + 0.00868943 Isoheptadecanoylcardiolipin (B. subtilis) + 0.00868943 Dianteisoheptadecanoylphosphatidylglycerol + 0.00868943 Anteisoheptadecanoylcardiolipin (B. subtilis) + 0.00868943 phosphatidylethanolamine dioctadecanoyl + 0.00868943 Dianteisoheptadecanoylphosphatidylethanolamine + 0.00868943 Diisoheptadecanoylphosphatidylethanolamine + 0.00189232 tcam + 0.00189232 Peptidoglycan polymer (n subunits) + 0.00189232 glycerol teichoic acid (n=45), linked, unsubstituted + 0.00189232 glycerol teichoic acid (n=45), linked, D-ala substituted + 0.00189232 glycerol teichoic acid (n=45), linked, glucose substituted + 0.00189232 Stearoyllipoteichoic acid (n=24), linked, unsubstituted + 0.00189232 Isoheptadecanoyllipoteichoic acid (n=24), linked, unsubstituted + 0.00189232 Anteisoheptadecanoyllipoteichoic acid (n=24), linked, unsubstituted + 0.00189232 Stearoyllipoteichoic acid (n=24), linked, glucose substituted + 0.00189232 Isoheptadecanoyllipoteichoic acid (n=24), linked, glucose substituted + 0.00189232 Anteisoheptadecanoyllipoteichoic acid (n=24), linked, glucose substituted + 0.00189232 Stearoyllipoteichoic acid (n=24), linked, N-acetyl-D-glucosamine + 0.00189232 Isoheptadecanoyllipoteichoic acid (n=24), linked, N-acetyl-D-glucosamine + 0.00189232 Anteisoheptadecanoyllipoteichoic acid (n=24), linked, N-acetyl-D-glucosamine + 0.00189232 Stearoyllipoteichoic acid (n=24), linked, D-alanine substituted + 0.00189232 Isoheptadecanoyllipoteichoic acid (n=24), linked, D-alanine substituted + 0.00189232 Anteisoheptadecanoyllipoteichoic acid (n=24), linked, D-alanine substituted => 0.285899 PPi + 41.2497 Phosphate + 41.257 H+ + 41.257 ADP + 0.00443444 Dimethylbenzimidazole + 0.00443444 apo-ACP + 0.00443444 Cobinamide + 0.00756929 Peptidoglycan polymer (n-1 subunits) + Biomass